Biosynthesis of amino acids - Pediococcus siamensis
KEGG pathway psis01230
Organism: Pediococcus siamensis (Prokaryotes > Bacteria > Bacilli > Pediococcus)
Genes are placed on KEGG's reference pathway by orthology. The organism may not use every step.
Only part of this genome's gene assignments is listed here.
Class: Pathway map

This map presents a modular architecture of the biosynthesis pathways of twenty amino acids, which may be viewed as consisting of the core part and its extensions. The core part is the KEGG module for conversion of three-carbon compounds from glyceraldehyde-3P to pyruvate, together with the pathways around serine and glycine. This KEGG module is the most conserved one in the KEGG MODULE database and is found in almost all the completely sequenced genomes. The extensions are the pathways containing the reaction modules RM001, RM033, RM032, and RM002 for biosynthesis of branched-chain amino acids (left) and basic amino acids (bottom), and the pathways for biosynthesis of histidine and aromatic amino acids (top right). It is interesting to note that the so-called essential amino acids that cannot be synthesized in human and other organisms generally appear in these extensions. Furthermore, the bottom extension of basic amino acids appears to be most divergent containing multiple pathways for lysine biosynthesis and multiple gene sets for arginine biosynthesis.

Lysine biosynthesis, acetyl-DAP pathway, aspartate => lysine (module M00525, complete in this genome)
(1) L-Aspartate => 4-Phospho-L-aspartate. ATP + L-Aspartate <=> ADP + 4-Phospho-L-aspartate (R00480, EC 2.7.2.4). Catalysed by aspartate kinase: ACLJJ6_01395.
(2) 4-Phospho-L-aspartate => L-Aspartate 4-semialdehyde. Reaction R02291.
(3) L-Aspartate 4-semialdehyde => (2S,4S)-4-Hydroxy-2,3,4,5-tetrahydrodipicolinate. Reaction R10147.
(4) (2S,4S)-4-Hydroxy-2,3,4,5-tetrahydrodipicolinate => 2,3,4,5-Tetrahydrodipicolinate. 2,3,4,5-Tetrahydrodipicolinate + NAD+ + H2O <=> (2S,4S)-4-Hydroxy-2,3,4,5-tetrahydrodipicolinate + NADH + H+ (R04198, EC 1.17.1.8). Catalysed by 4-hydroxy-tetrahydrodipicolinate reductase: dapB (ACLJJ6_01420). Alternatively: 2,3,4,5-Tetrahydrodipicolinate + NADP+ + H2O <=> (2S,4S)-4-Hydroxy-2,3,4,5-tetrahydrodipicolinate + NADPH + H+ (R04199, EC 1.17.1.8). Catalysed by 4-hydroxy-tetrahydrodipicolinate reductase: dapB.
(5) 2,3,4,5-Tetrahydrodipicolinate => N-Acetyl-L-2-amino-6-oxopimelate. 2,3,4,5-Tetrahydrodipicolinate + Acetyl-CoA + H2O <=> N-Acetyl-L-2-amino-6-oxopimelate + CoA (R04364, EC 2.3.1.89). Catalysed by tetrahydrodipicolinate N-acetyltransferase: dapD (ACLJJ6_01405).
(6) N-Acetyl-L-2-amino-6-oxopimelate => N6-Acetyl-LL-2,6-diaminoheptanedioate. Reaction R04467.
(7) N6-Acetyl-LL-2,6-diaminoheptanedioate => LL-2,6-Diaminoheptanedioate. Reaction R02733.
(8) LL-2,6-Diaminoheptanedioate <=> meso-2,6-Diaminoheptanedioate (R02735, EC 5.1.1.7). Catalysed by diaminopimelate epimerase: dapF (ACLJJ6_01390).
(9) meso-2,6-Diaminoheptanedioate => L-Lysine. meso-2,6-Diaminoheptanedioate <=> L-Lysine + CO2 (R00451, EC 4.1.1.20). Catalysed by diaminopimelate decarboxylase: lysA (ACLJJ6_01400).

Glycolysis, core module involving three-carbon compounds (module M00002, complete in this genome)
(1) Glycerone phosphate <=> D-Glyceraldehyde 3-phosphate. D-Glyceraldehyde 3-phosphate <=> Glycerone phosphate (R01015, EC 5.3.1.1). Catalysed by triosephosphate isomerase (TIM): tpiA (ACLJJ6_07225).
(2) D-Glyceraldehyde 3-phosphate <=> 3-Phospho-D-glyceroyl phosphate. D-Glyceraldehyde 3-phosphate + Orthophosphate + NAD+ <=> 3-Phospho-D-glyceroyl phosphate + NADH + H+ (R01061, EC 1.2.1.12). Catalysed by glyceraldehyde 3-phosphate dehydrogenase (phosphorylating): gap (ACLJJ6_02100), gap (ACLJJ6_07235).
(3) 3-Phospho-D-glyceroyl phosphate <=> 3-Phospho-D-glycerate. Reaction R01512.
(4) 3-Phospho-D-glycerate <=> 2-Phospho-D-glycerate. 2-Phospho-D-glycerate <=> 3-Phospho-D-glycerate (R01518, EC 5.4.2.11). Catalysed by 2,3-bisphosphoglycerate-dependent phosphoglycerate mutase: ACLJJ6_00210.
(5) 2-Phospho-D-glycerate <=> Phosphoenolpyruvate. 2-Phospho-D-glycerate <=> Phosphoenolpyruvate + H2O (R00658, EC 4.2.1.11). Catalysed by enolase 1/2/3: eno (ACLJJ6_07220).
(6) Phosphoenolpyruvate => Pyruvate. ATP + Pyruvate <=> ADP + Phosphoenolpyruvate (R00200, EC 2.7.1.40). Catalysed by pyruvate kinase: pyk (ACLJJ6_04615).

Proline biosynthesis, glutamate => proline (module M00015, partly present)
(1) L-Glutamate => L-Glutamyl 5-phosphate. ATP + L-Glutamate <=> ADP + L-Glutamyl 5-phosphate (R00239, EC 2.7.2.11). Catalysed by glutamate 5-kinase: proB (ACLJJ6_01825).
(2) L-Glutamyl 5-phosphate => L-Glutamate 5-semialdehyde. Reaction R03313.
(3) L-Glutamate 5-semialdehyde => (S)-1-Pyrroline-5-carboxylate. L-Glutamate 5-semialdehyde <=> (S)-1-Pyrroline-5-carboxylate + H2O (R03314). Non-enzymatic.
(4) (S)-1-Pyrroline-5-carboxylate => L-Proline. L-Proline + NADP+ <=> (S)-1-Pyrroline-5-carboxylate + NADPH + H+ (R01251, EC 1.5.1.2). Catalysed by pyrroline-5-carboxylate reductase: proC (ACLJJ6_07810).

Further reactions
- L-Cystathionine => L-Homocysteine. L-Cystathionine + H2O <=> L-Homocysteine + Ammonia + Pyruvate (R01286, EC 4.4.1.13). Catalysed by cysteine-S-conjugate beta-lyase: ACLJJ6_03425; cysteine-S-conjugate beta-lyase: ACLJJ6_10420.
- L-Methionine => S-Adenosyl-L-methionine. Orthophosphate + Diphosphate + S-Adenosyl-L-methionine <=> ATP + L-Methionine + H2O (R00177, EC 2.5.1.6). Catalysed by S-adenosylmethionine synthetase: metK (ACLJJ6_06080).
- D-Ribulose 5-phosphate <=> D-Ribose 5-phosphate. D-Ribose 5-phosphate <=> D-Ribulose 5-phosphate (R01056, EC 5.3.1.6). Catalysed by ribose 5-phosphate isomerase A: rpiA (ACLJJ6_07670).
- D-Fructose 6-phosphate <=> D-Fructose 1,6-bisphosphate. ATP + D-Fructose 6-phosphate <=> ADP + D-Fructose 1,6-bisphosphate (R00756, EC 2.7.1.11). Catalysed by 6-phosphofructokinase 1: pfkA (ACLJJ6_04610).
- D-Ribose 5-phosphate => 5-Phospho-alpha-D-ribose 1-diphosphate. ATP + D-Ribose 5-phosphate <=> AMP + 5-Phospho-alpha-D-ribose 1-diphosphate (R01049, EC 2.7.6.1). Catalysed by ribose-phosphate pyrophosphokinase: ACLJJ6_03835.
- L-Aspartate => L-Asparagine. ATP + L-Aspartate + L-Glutamine + H2O <=> AMP + Diphosphate + L-Asparagine + L-Glutamate (R00578, EC 6.3.5.4). Catalysed by asparagine synthase (glutamine-hydrolysing): asnB (ACLJJ6_05960), asnB (ACLJJ6_07815).
- Glycine <=> L-Serine. 5,10-Methylenetetrahydrofolate + Glycine + H2O <=> Tetrahydrofolate + L-Serine (R00945, EC 2.1.2.1). Catalysed by glycine hydroxymethyltransferase: glyA (ACLJJ6_02985).
- (S)-1-Pyrroline-5-carboxylate => L-Proline. L-Proline + NAD+ <=> (S)-1-Pyrroline-5-carboxylate + NADH + H+ (R01248, EC 1.5.1.2). Catalysed by pyrroline-5-carboxylate reductase: proC.

Modules complete in this genome
- Glycolysis, core module involving three-carbon compounds (M00002)
- PRPP biosynthesis, ribose-5P => PRPP (M00005)
- Lysine biosynthesis, acetyl-DAP pathway, aspartate => lysine (M00525)
